One subsystem of SGB_006 (petemeng/metagenomics-best-practices), a genome-scale metabolic model of an organism or community that the file does not name: 84 reactions and 18 genes.

1. ATP:D-glucose 6-phosphotransferase, EC 2.7.1.1, 2.7.1.2
   D-Glucose + ATP => H+ + ADP + D-glucose-6-phosphate  (cytosol)

2. D-glucose-6-phosphate aldose-ketose-isomerase, EC 5.3.1.9
   D-glucose-6-phosphate <=> D-fructose-6-phosphate  (cytosol)
   Genes: SGB_006__k141_396_6

3. beta-D-Glucose 6-phosphate ketol-isomerase, EC 5.3.1.9
   beta-D-Glucose 6-phosphate <=> D-fructose-6-phosphate  (cytosol)
   Genes: SGB_006__k141_396_6

4. D-glucose-6-phosphate:NADP+ 1-oxidoreductase, EC 1.1.1.49
   NADP + D-glucose-6-phosphate <=> H+ + NADPH + 6-phospho-D-glucono-1-5-lactone  (cytosol)
   Genes: SGB_006__k141_11611_3

5. beta-D-Glucose-6-phosphate:NADP+ 1-oxoreductase, EC 1.1.1.49
   NADP + beta-D-Glucose 6-phosphate <=> H+ + NADPH + 6-phospho-D-glucono-1-5-lactone  (cytosol)
   Genes: SGB_006__k141_11611_3

6. D-glucose-6-phosphate:NADP+ 1-oxidoreductase, EC 1.1.1.49
   NADP + 6-O-phosphonato-alpha-D-glucopyranose <=> H+ + NADPH + 6-phospho-D-glucono-1-5-lactone  (cytosol)
   Genes: SGB_006__k141_11611_3

7. alpha-D-Glucose 6-phosphate ketol-isomerase, EC 5.3.1.9
   D-glucose-6-phosphate <=> beta-D-Glucose 6-phosphate  (cytosol)
   Genes: SGB_006__k141_396_6

8. 2-phospho-D-glycerate hydro-lyase (phosphoenolpyruvate-forming), EC 4.2.1.11
   2-Phospho-D-glycerate <=> H2O + Phosphoenolpyruvate  (cytosol)
   Genes: SGB_006__k141_33055_3

9. ATP:pyruvate 2-O-phosphotransferase, EC 2.7.1.40
   H+ + ADP + Phosphoenolpyruvate => Pyruvate + ATP  (cytosol)
   Genes: SGB_006__k141_11611_1

10. (S)-Lactate:NAD+ oxidoreductase, EC 1.1.1.27
   NAD + L-Lactate <=> H+ + Pyruvate + NADH  (cytosol)
   Genes: SGB_006__k141_8328_4

11. (R)-Lactate:NAD+ oxidoreductase, EC 1.1.1.28
   NAD + D-Lactate <=> H+ + Pyruvate + NADH  (cytosol)
   Genes: SGB_006__k141_19500_2

12. GTP:pyruvate 2-O-phosphotransferase, EC 2.7.1.40
   H+ + Phosphoenolpyruvate + GDP => Pyruvate + GTP  (cytosol)
   Genes: SGB_006__k141_11611_1

13. CTP:pyruvate 2-O-phosphotransferase, EC 2.7.1.40
   H+ + Phosphoenolpyruvate + CDP => Pyruvate + CTP  (cytosol)
   Genes: SGB_006__k141_11611_1

14. UTP:pyruvate 2-O-phosphotransferase, EC 2.7.1.40
   H+ + UDP + Phosphoenolpyruvate => Pyruvate + UTP  (cytosol)
   Genes: SGB_006__k141_11611_1

15. ITP:pyruvate 2-O-phosphotransferase, EC 2.7.1.40
   H+ + Phosphoenolpyruvate + IDP => Pyruvate + ITP  (cytosol)
   Genes: SGB_006__k141_11611_1

16. ITP:D-glucose 6-phosphotransferase, EC 2.7.1.1, 2.7.1.2
   D-Glucose + ITP => H+ + D-glucose-6-phosphate + IDP  (cytosol)

17. ITP:D-fructose 6-phosphotransferase, EC 2.7.1.1, 2.7.1.2
   ITP + D-Fructose => H+ + IDP + D-fructose-6-phosphate  (cytosol)

18. ITP:D-mannose 6-phosphotransferase, EC 2.7.1.1, 2.7.1.2
   ITP + D-Mannose => H+ + IDP + D-mannose-6-phosphate  (cytosol)

19. ITP:D-glucosamine 6-phosphotransferase, EC 2.7.1.1, 2.7.1.2
   ITP + GLUM => H+ + IDP + D-Glucosamine phosphate  (cytosol)

20. ITP:D-hexose 6-phosphotransferase, EC 2.7.1.1, 2.7.1.2
   ITP + D-Hexose => IDP + D-Hexose 6-phosphate  (cytosol)

21. ITP:D-hexose 6-phosphotransferase, EC 2.7.1.1, 2.7.1.2
   ITP + Sorbitol => H+ + IDP + Sorbitol 6-phosphate  (cytosol)

22. ITP:D-glucose 6-phosphotransferase, EC 2.7.1.1, 2.7.1.2
   ITP + ALPHA-D-GLUCOSE => H+ + IDP + 6-O-phosphonato-alpha-D-glucopyranose  (cytosol)

23. alpha-D-Glucose 6-phosphate ketol-isomerase, EC 5.3.1.9
   6-O-phosphonato-alpha-D-glucopyranose <=> 6-O-phosphonato-beta-D-fructofuranose  (cytosol)
   Genes: SGB_006__k141_396_6

24. ITP:D-glucose 6-phosphotransferase, EC 2.7.1.1, 2.7.1.2
   beta-D-Glucose + ITP => H+ + IDP + beta-D-Glucose 6-phosphate  (cytosol)

25. ITP:D-fructose 6-phosphotransferase, EC 2.7.1.1, 2.7.1.2
   ITP + D-Fructose => H+ + IDP + 6-O-phosphonato-beta-D-fructofuranose  (cytosol)

26. ITP:D-mannose 6-phosphotransferase, EC 2.7.1.1, 2.7.1.2
   ITP + ALPHA-D-MANNOSE => H+ + IDP + D-mannose-6-phosphate  (cytosol)

27. ITP:D-mannose 6-phosphotransferase, EC 2.7.1.1, 2.7.1.2
   ITP + beta-D-Mannose => H+ + IDP + D-mannose-6-phosphate  (cytosol)

28. ITP:D-glucosamine 6-phosphotransferase, EC 2.7.1.1, 2.7.1.2
   ITP + beta-D-Glucosamine => H+ + IDP + D-Glucosamine phosphate  (cytosol)

29. dATP:pyruvate 2-O-phosphotransferase, EC 2.7.1.40
   H+ + Phosphoenolpyruvate + dADP => Pyruvate + dATP  (cytosol)
   Genes: SGB_006__k141_11611_1

30. dATP:D-glucose 6-phosphotransferase, EC 2.7.1.1, 2.7.1.2
   D-Glucose + dATP => H+ + D-glucose-6-phosphate + dADP  (cytosol)

31. dATP:D-fructose 6-phosphotransferase, EC 2.7.1.1, 2.7.1.2
   D-Fructose + dATP => H+ + D-fructose-6-phosphate + dADP  (cytosol)

32. dATP:D-mannose 6-phosphotransferase, EC 2.7.1.1, 2.7.1.2
   dATP + D-Mannose => H+ + dADP + D-mannose-6-phosphate  (cytosol)

33. dATP:D-glucosamine 6-phosphotransferase, EC 2.7.1.1, 2.7.1.2
   dATP + GLUM => H+ + D-Glucosamine phosphate + dADP  (cytosol)

34. dATP:D-hexose 6-phosphotransferase, EC 2.7.1.1, 2.7.1.2
   dATP + D-Hexose => dADP + D-Hexose 6-phosphate  (cytosol)

35. dATP:D-hexose 6-phosphotransferase, EC 2.7.1.1, 2.7.1.2
   dATP + Sorbitol => H+ + dADP + Sorbitol 6-phosphate  (cytosol)

36. dATP:D-glucose 6-phosphotransferase, EC 2.7.1.1, 2.7.1.2
   dATP + ALPHA-D-GLUCOSE => H+ + dADP + 6-O-phosphonato-alpha-D-glucopyranose  (cytosol)

37. dATP:D-glucose 6-phosphotransferase, EC 2.7.1.1, 2.7.1.2
   beta-D-Glucose + dATP => H+ + dADP + beta-D-Glucose 6-phosphate  (cytosol)

38. dATP:D-fructose 6-phosphotransferase, EC 2.7.1.1, 2.7.1.2
   D-Fructose + dATP => H+ + dADP + 6-O-phosphonato-beta-D-fructofuranose  (cytosol)

39. dATP:D-mannose 6-phosphotransferase, EC 2.7.1.1, 2.7.1.2
   dATP + ALPHA-D-MANNOSE => H+ + dADP + D-mannose-6-phosphate  (cytosol)

40. dATP:D-mannose 6-phosphotransferase, EC 2.7.1.1, 2.7.1.2
   dATP + beta-D-Mannose => H+ + dADP + D-mannose-6-phosphate  (cytosol)

41. dATP:D-glucosamine 6-phosphotransferase, EC 2.7.1.1, 2.7.1.2
   dATP + beta-D-Glucosamine => H+ + D-Glucosamine phosphate + dADP  (cytosol)

42. dGTP:pyruvate 2-O-phosphotransferase, EC 2.7.1.40
   H+ + Phosphoenolpyruvate + dGDP => Pyruvate + dGTP  (cytosol)
   Genes: SGB_006__k141_11611_1

43. NTP:pyruvate O2-phosphotransferase, EC 2.7.1.40
   H+ + Phosphoenolpyruvate + NDP => Pyruvate + NTP  (cytosol)
   Genes: SGB_006__k141_11611_1

44. Ethanol:NAD+ oxidoreductase, EC 1.1.1.1
   NAD + Ethanol <=> H+ + NADH + Acetaldehyde  (cytosol)
   Genes: SGB_006__k141_11288_1 or SGB_006__k141_39141_3 or SGB_006__k141_8422_6

45. acetaldehyde:NAD+ oxidoreductase (CoA-acetylating), EC 1.2.1.10
   NAD + CoA + Acetaldehyde <=> H+ + NADH + Acetyl-CoA  (cytosol)
   Genes: SGB_006__k141_11288_1

46. acetyl-CoA:phosphate acetyltransferase, EC 2.3.1.8
   Phosphate + Acetyl-CoA <=> CoA + Acetylphosphate  (cytosol)
   Genes: SGB_006__k141_15691_2

47. ATP:D-fructose 6-phosphotransferase, EC 2.7.1.4
   ATP + D-Fructose => H+ + ADP + D-fructose-6-phosphate  (cytosol)

48. Glycerol:NAD+ oxidoreductase, EC 1.1.1.1
   NAD + Glycerol <=> H+ + NADH + D-Glyceraldehyde  (cytosol)
   Genes: SGB_006__k141_11288_1 or SGB_006__k141_39141_3 or SGB_006__k141_8422_6

49. butanal:NAD+ oxidoreductase (CoA-acylating), EC 1.2.1.10
   NAD + CoA + Butanal <=> H+ + NADH + Butyryl-CoA  (cytosol)
   Genes: SGB_006__k141_11288_1

50. ATP:D-mannose 6-phosphotransferase, EC 2.7.1.7
   ATP + D-Mannose => H+ + ADP + D-mannose-6-phosphate  (cytosol)

51. 2-Phospho-D-glycerate 2,3-phosphomutase, EC 5.4.2.12
   2-Phospho-D-glycerate <=> 3-Phosphoglycerate  (cytosol)
   Genes: SGB_006__k141_2477_2

52. ATP:3-phospho-D-glycerate 1-phosphotransferase, EC 2.7.2.3
   ATP + 3-Phosphoglycerate <=> ADP + 1,3-Bisphospho-D-glycerate  (cytosol)
   Genes: SGB_006__k141_56210_1

53. D-Glyceraldehyde-3-phosphate:NAD+ oxidoreductase(phosphorylating), EC 1.2.1.12
   Phosphate + NAD + Glyceraldehyde3-phosphate <=> H+ + NADH + 1,3-Bisphospho-D-glycerate  (cytosol)
   Genes: SGB_006__k141_47275_2 or SGB_006__k141_47463_2 or SGB_006__k141_50291_2 or SGB_006__k141_56210_2

54. D-Ribulose-5-phosphate 3-epimerase, EC 5.1.3.1
   D-Ribulose5-phosphate <=> D-Xylulose5-phosphate  (cytosol)
   Genes: SGB_006__k141_12659_14

55. D-Xylulose 5-phosphate D-glyceraldehyde-3-phosphate-lyase (adding phosphate; acetyl-phosphate-forming), EC 4.1.2.9
   Phosphate + D-Xylulose5-phosphate => H2O + Acetylphosphate + Glyceraldehyde3-phosphate  (cytosol)
   Genes: SGB_006__k141_396_3

56. ATP:beta-D-glucose 6-phosphotransferase, EC 2.7.1.1, 2.7.1.2
   beta-D-Glucose + ATP => H+ + ADP + beta-D-Glucose 6-phosphate  (cytosol)

57. ATP:D-glucosamine 6-phosphotransferase, EC 2.7.1.1, 2.7.1.2
   ATP + GLUM => H+ + ADP + D-Glucosamine phosphate  (cytosol)

58. Retinol:NAD+ oxidoreductase, EC 1.1.1.1
   NAD + Retinol <=> H+ + NADH + Retinal  (cytosol)
   Genes: SGB_006__k141_11288_1 or SGB_006__k141_39141_3 or SGB_006__k141_8422_6

59. (R)-Mevalonate:NAD+ oxidoreductase, EC 1.1.1.1
   NADH + Mevaldate => NAD + Mevalonic acid  (cytosol)
   Genes: SGB_006__k141_11288_1 or SGB_006__k141_39141_3 or SGB_006__k141_8422_6

60. Propane-1,3-diol:NAD+ 1-oxidoreductase, EC 1.1.1.1
   H+ + NADH + Propanal <=> NAD + Optal  (cytosol)
   Genes: SGB_006__k141_11288_1 or SGB_006__k141_39141_3 or SGB_006__k141_8422_6

61. Phenylethylalcohol:NAD+ oxidoreductase, EC 1.1.1.1
   NAD + 2-phenylethanol <=> H+ + NADH + alpha-Tolualdehyde  (cytosol)
   Genes: SGB_006__k141_11288_1 or SGB_006__k141_39141_3 or SGB_006__k141_8422_6

62. ATP:D-hexose 6-phosphotransferase, EC 2.7.1.1, 2.7.1.2
   ATP + D-Hexose => ADP + D-Hexose 6-phosphate  (cytosol)

63. ATP:D-hexose 6-phosphotransferase, EC 2.7.1.1, 2.7.1.2
   ATP + Sorbitol => H+ + ADP + Sorbitol 6-phosphate  (cytosol)

64. 3-Mercaptolactate:NAD+ oxidoreductase, EC 1.1.1.27
   NAD + 3-Mercaptolactate <=> H+ + NADH + Mercaptopyruvate  (cytosol)
   Genes: SGB_006__k141_8328_4

65. 3-Phospho-D-erythronate hydro-lyase, EC 4.2.1.11
   3-Phospho-D-erythronate <=> H2O + Phosphoenol-4-deoxy-3-tetrulosonate  (cytosol)
   Genes: SGB_006__k141_33055_3

66. 4-Hydroxyphenylethanol:NAD+ oxidoreductase, EC 1.1.1.1
   NAD + Tyrosol <=> H+ + NADH + 4-Hydroxyphenylacetaldehyde  (cytosol)
   Genes: SGB_006__k141_11288_1 or SGB_006__k141_39141_3 or SGB_006__k141_8422_6

67. rxn03282, EC 1.1.1.1
   NAD + 5beta-Cholestane-3alpha,7alpha,26-triol <=> H+ + NADH + 3alpha,7alpha-Dihydroxy-5beta-cholestan-26-al  (cytosol)
   Genes: SGB_006__k141_11288_1 or SGB_006__k141_39141_3 or SGB_006__k141_8422_6

68. 3,4-Dihydroxyphenylethyleneglycol:NAD+ oxidoreductase, EC 1.1.1.1
   NAD + 3,4-Dihydroxyphenylethyleneglycol <=> H+ + NADH + 3,4-Dihydroxymandelaldehyde  (cytosol)
   Genes: SGB_006__k141_11288_1 or SGB_006__k141_39141_3 or SGB_006__k141_8422_6

69. 3-Methylbutanol:NAD(P) oxidoreductase, EC 1.1.1.1
   NAD + Isoamyl alcohol <=> H+ + NADH + 3-Methylbutanal  (cytosol)
   Genes: SGB_006__k141_11288_1 or SGB_006__k141_39141_3 or SGB_006__k141_8422_6

70. 1-hydroxymethylnaphthalene:NAD+ oxidoreductase, EC 1.1.1.1
   NAD + 1-Naphthalenemethanol <=> H+ + NADH + 1-Naphthaldehyde  (cytosol)
   Genes: SGB_006__k141_11288_1 or SGB_006__k141_39141_3 or SGB_006__k141_8422_6

71. (2-naphthyl)methanol:NAD+ oxidoreductase, EC 1.1.1.1
   NAD + (2-Naphthyl)methanol <=> H+ + NADH + 2-Naphthaldehyde  (cytosol)
   Genes: SGB_006__k141_11288_1 or SGB_006__k141_39141_3 or SGB_006__k141_8422_6

72. Trichloroethanol:NAD+ oxidoreductase, EC 1.1.1.1
   H+ + NADH + Chloral hydrate => H2O + NAD + Trichloroethanol  (cytosol)
   Genes: SGB_006__k141_11288_1 or SGB_006__k141_39141_3 or SGB_006__k141_8422_6

73. alcophosphamide:NAD+ oxidoreductase, EC 1.1.1.1
   H+ + NADH + Aldophosphamide <=> NAD + Alcophosphamide  (cytosol)
   Genes: SGB_006__k141_11288_1 or SGB_006__k141_39141_3 or SGB_006__k141_8422_6

74. 2-phenyl-1,3-propanediol monocarbamate:NAD+ oxidoreductase, EC 1.1.1.1
   NAD + 2-Phenyl-1,3-propanediol monocarbamate <=> H+ + NADH + 3-Carbamoyl-2-phenylpropionaldehyde  (cytosol)
   Genes: SGB_006__k141_11288_1 or SGB_006__k141_39141_3 or SGB_006__k141_8422_6

75. 4-hydroxy-5-phenyltetrahydro-1,3-oxazin-2-one:NAD+ oxidoreductase, EC 1.1.1.1
   NAD + 4-Hydroxy-5-phenyltetrahydro-1,3-oxazin-2-one <=> H+ + NADH + 5-Phenyl-1,3-oxazinane-2,4-dione  (cytosol)
   Genes: SGB_006__k141_11288_1 or SGB_006__k141_39141_3 or SGB_006__k141_8422_6

76. trans-3-Chloro-2-propene-1-ol:NAD+ oxidoreductase, EC 1.1.1.1
   NAD + trans-3-Chloro-2-propene-1-ol <=> H+ + NADH + 3-Chloroallyl aldehyde  (cytosol)
   Genes: SGB_006__k141_11288_1 or SGB_006__k141_39141_3 or SGB_006__k141_8422_6

77. cis-3-Chloro-2-propene-1-ol:NAD+ oxidoreductase, EC 1.1.1.1
   NAD + cis-3-Chloro-2-propene-1-ol <=> H+ + NADH + cis-3-Chloroallyl aldehyde  (cytosol)
   Genes: SGB_006__k141_11288_1 or SGB_006__k141_39141_3 or SGB_006__k141_8422_6

78. ATP:D-fructose 6-phosphotransferase, EC 2.7.1.4
   ATP + D-Fructose => H+ + ADP + 6-O-phosphonato-beta-D-fructofuranose  (cytosol)

79. ATP:D-mannose 6-phosphotransferase, EC 2.7.1.1, 2.7.1.2
   ATP + ALPHA-D-MANNOSE => H+ + ADP + D-mannose-6-phosphate  (cytosol)

80. ATP:D-mannose 6-phosphotransferase, EC 2.7.1.1, 2.7.1.2
   ATP + beta-D-Mannose => H+ + ADP + D-mannose-6-phosphate  (cytosol)

81. ATP:alpha-D-glucose 6-phosphotransferase, EC 2.7.1.1, 2.7.1.2
   ATP + ALPHA-D-GLUCOSE => H+ + ADP + 6-O-phosphonato-alpha-D-glucopyranose  (cytosol)

82. ATP:D-glucosamine 6-phosphotransferase, EC 2.7.1.1, 2.7.1.2
   ATP + beta-D-Glucosamine => H+ + ADP + D-Glucosamine phosphate  (cytosol)

83. ATP:D-fructose 6-phosphotransferase, EC 2.7.1.4
   ATP + FRUCTOSE => H+ + ADP + 6-O-phosphonato-beta-D-fructofuranose  (cytosol)

84. Ribulose Phosphate 3 Epimerase, EC 5.1.3.1
   L-ribulose-5-phosphate <=> L-Xylulose 5-phosphate  (cytosol)
   Genes: SGB_006__k141_12659_14

Genes: SGB_006__k141_11611_1, SGB_006__k141_11288_1, SGB_006__k141_15691_2, SGB_006__k141_33055_3, SGB_006__k141_8328_4, SGB_006__k141_19500_2, SGB_006__k141_39141_3, SGB_006__k141_8422_6, SGB_006__k141_396_6, SGB_006__k141_11611_3, SGB_006__k141_47275_2, SGB_006__k141_47463_2, SGB_006__k141_50291_2, SGB_006__k141_56210_2, SGB_006__k141_56210_1, SGB_006__k141_2477_2, SGB_006__k141_12659_14, SGB_006__k141_396_3

Subsystem: heterolactic fermentation